Glycerophospholipid metabolism - Acidovorax sp. DW039
KEGG pathway aciq00564
Organism: Acidovorax sp. DW039 (Prokaryotes > Bacteria > Betaproteobacteria > Acidovorax)
The steps and any description are KEGG's general ones. This genome's genes are matched to them by orthology.
Class: Metabolism > Lipid metabolism

## Phosphatidylethanolamine (PE) biosynthesis, PA => PS => PE (module M00093, complete in this genome)
1) Phosphatidate => CDP-diacylglycerol. CTP + Phosphatidate <=> Diphosphate + CDP-diacylglycerol (R01799, EC 2.7.7.41). Catalysed by phosphatidate cytidylyltransferase: ACDW_10520, ACDW_30390.
2) CDP-diacylglycerol => Phosphatidylserine. CDP-diacylglycerol + L-Serine <=> CMP + Phosphatidylserine (R01800, EC 2.7.8.8). Catalysed by CDP-diacylglycerol---serine O-phosphatidyltransferase: pssA (ACDW_02080), pssA (ACDW_25640).
3) Phosphatidylserine => Phosphatidylethanolamine. Phosphatidylserine <=> Phosphatidylethanolamine + CO2 (R02055, EC 4.1.1.65). Catalysed by phosphatidylserine decarboxylase: psd (ACDW_19960).

## Further reactions
  1,2-Diacyl-sn-glycerol => Phosphatidate. ATP + 1,2-Diacyl-sn-glycerol <=> ADP + Phosphatidate (R02240, EC 2.7.1.107). Catalysed by diacylglycerol kinase (ATP): ACDW_25710.
  Phosphatidylcholine => 1-Acyl-sn-glycero-3-phosphocholine. Phosphatidylcholine + H2O <=> 1-Acyl-sn-glycero-3-phosphocholine + Fatty acid (R01315, EC 3.1.1.4). Catalysed by phospholipase A1/A2: ACDW_37720.
  Phosphatidylcholine => 2-Acyl-sn-glycero-3-phosphocholine. Phosphatidylcholine + H2O <=> 2-Acyl-sn-glycero-3-phosphocholine + Fatty acid (R01316, EC 3.1.1.32). Catalysed by phospholipase A1/A2: ACDW_37720.
  sn-Glycero-3-phosphocholine => sn-Glycerol 3-phosphate + Choline. sn-Glycero-3-phosphocholine + H2O <=> Choline + sn-Glycerol 3-phosphate (R01030, EC 3.1.4.46). Catalysed by glycerophosphoryl diester phosphodiesterase: ACDW_00750, ACDW_32270, ugpQ (ACDW_34590), ACDW_40700.
  sn-Glycerol 3-phosphate <=> Glycerone phosphate. sn-Glycerol 3-phosphate + NAD+ <=> Glycerone phosphate + NADH + H+ (R00842, EC 1.1.1.94). Catalysed by glycerol-3-phosphate dehydrogenase (NAD(P)+): ACDW_11960.
  1-Acyl-sn-glycerol 3-phosphate => Phosphatidate. Phosphatidate + CoA <=> 1-Acyl-sn-glycerol 3-phosphate + Acyl-CoA (R02241, EC 2.3.1.51). Catalysed by 1-acyl-sn-glycerol-3-phosphate acyltransferase: ACDW_07090, ACDW_34260.
  sn-Glycerol 3-phosphate <=> Glycerone phosphate. sn-Glycerol 3-phosphate + NADP+ <=> Glycerone phosphate + NADPH + H+ (R00844, EC 1.1.1.94). Catalysed by glycerol-3-phosphate dehydrogenase (NAD(P)+): ACDW_11960.
  sn-Glycerol 3-phosphate <=> Glycerone phosphate. sn-Glycerol 3-phosphate + FAD <=> Glycerone phosphate + FADH2 (R00848, EC 1.1.5.3). Catalysed by glycerol-3-phosphate dehydrogenase: ACDW_38340.
  sn-Glycerol 3-phosphate => 1-Acyl-sn-glycerol 3-phosphate. Acyl phosphate + sn-Glycerol 3-phosphate <=> 1-Acyl-sn-glycerol 3-phosphate + Orthophosphate (R12241, EC 2.3.1.275). Catalysed by acyl phosphate:glycerol-3-phosphate acyltransferase: plsY (ACDW_28020).
  Phosphatidylserine => 2-Acyl-sn-glycero-3-phosphoserine. Phosphatidylserine + H2O <=> 2-Acyl-sn-glycero-3-phosphoserine + Fatty acid (R04034, EC 3.1.1.32). Catalysed by phospholipase A1/A2: ACDW_37720.
  Phosphatidylethanolamine => 1-Acyl-sn-glycero-3-phosphoethanolamine. Phosphatidylethanolamine + H2O <=> 1-Acyl-sn-glycero-3-phosphoethanolamine + Fatty acid (R02053, EC 3.1.1.4). Catalysed by phospholipase A1/A2: ACDW_37720.
  sn-Glycero-3-phosphoethanolamine => Ethanolamine + sn-Glycerol 3-phosphate. sn-Glycero-3-phosphoethanolamine + H2O <=> Ethanolamine + sn-Glycerol 3-phosphate (R01470, EC 3.1.4.46). Catalysed by glycerophosphoryl diester phosphodiesterase: ACDW_00750, ACDW_32270, ugpQ, ACDW_40700.
  Phosphatidylethanolamine => 2-Acyl-sn-glycero-3-phosphoethanolamine. Phosphatidylethanolamine + H2O <=> 2-Acyl-sn-glycero-3-phosphoethanolamine + Fatty acid (R02054, EC 3.1.1.32). Catalysed by phospholipase A1/A2: ACDW_37720.
  CDP-diacylglycerol => Phosphatidylglycerophosphate. CDP-diacylglycerol + sn-Glycerol 3-phosphate <=> CMP + Phosphatidylglycerophosphate (R01801, EC 2.7.8.5). Catalysed by CDP-diacylglycerol---glycerol-3-phosphate 3-phosphatidyltransferase: pgsA (ACDW_29660).
  Phosphatidylglycerophosphate => Phosphatidylglycerol. Phosphatidylglycerophosphate + H2O <=> Phosphatidylglycerol + Orthophosphate (R02029, EC 3.1.3.27). Catalysed by phosphatidylglycerophosphatase A: ACDW_38960.
  Phosphatidylglycerol => Cardiolipin. 2 Phosphatidylglycerol <=> Cardiolipin + Glycerol (R07390, EC 2.7.8.-). Catalysed by cardiolipin synthase A/B: clsB (ACDW_08000), clsB (ACDW_12920).
  Phosphatidylglycerol => Cardiolipin. Phosphatidylglycerol + Phosphatidylethanolamine <=> Cardiolipin + Ethanolamine (R11062, EC 2.7.8.-). Catalysed by cardiolipin synthase C: ACDW_32760.

## Modules complete in this genome
  Phosphatidylethanolamine (PE) biosynthesis, PA => PS => PE (M00093)
